Pentose and glucuronate interconversions in Halobacterium salinarum (strain ATCC 29341 / DSM 671 / R1)
Subsystem of Path2Models BMID000000141972, a genome-scale metabolic model of Halobacterium salinarum (strain ATCC 29341 / DSM 671 / R1). It holds 2 reactions and 5 genes.
The model assigns no subsystems; reactions are grouped by the KEGG pathway of their KEGG reaction, so a group may be only a fragment of its pathway. Arrows are two-way because the pipeline did not curate directions.

1. UDP-glucose:NAD+ 6-oxidoreductase (MNXR24865_i), EC 1.1.1.22
   H2O + UDP-D-glucose(2-) + 2 NAD(+) ⇌ 3 H(+) + 2 NADH(2-) + UDP-alpha-D-glucuronate(3-)  (intracellular)
   Genes: aglM or aglM or MetaCyc_GJVF_47_MONOMER or MetaCyc_GJVF_867_MONOMER

2. 2,5-dioxopentanoate:NADP+ 5-oxidoreductase (MNXR5727_i), EC 1.2.1.-, 1.2.1.26, 1.2.1.3
   H2O + NADP(+) + 2,5-dioxopentanoate ⇌ 2 H(+) + 2-oxoglutarate + NADPH  (intracellular)
   Genes: OE_RS03015 or OE_RS09815